Amino sugar and nucleotide sugar metabolism in Spirochaeta smaragdinae (strain DSM 11293 / JCM 15392 / SEBR 4228)
Subsystem of Path2Models BMID000000140946, a genome-scale metabolic model of Spirochaeta smaragdinae (strain DSM 11293 / JCM 15392 / SEBR 4228). It holds 36 reactions and 53 genes.
The model assigns no subsystems; reactions are grouped by the KEGG pathway of their KEGG reaction, so a group may be only a fragment of its pathway. Arrows are two-way because the pipeline did not curate directions.

- alpha-D-mannose 1-phosphate(2-) ⇌ D-mannopyranose 6-phosphate(2-) in the intracellular. D-mannose 6-phosphate 1,6-phosphomutase (EC 5.4.2.8), encoded by Spirs_1476 or Spirs_1788 or MetaCyc_GI0C_1813_MONOMER.
- H(+) + D-mannopyranose 6-phosphate(2-) + ADP ⇌ D-mannopyranose + ATP in the intracellular. ATP:D-mannose 6-phosphotransferase (EC 2.7.1.1, 2.7.1.7), encoded by Spirs_3985.
- 2 H(+) + D-mannopyranose 6-phosphate(2-) + Protein histidine ⇌ D-mannopyranose + Protein N(pi)-phospho-L-histidine in the intracellular. Protein-N(pai)-phosphohistidine:sugar N(pai)-phosphotransferase (EC 2.7.1.69), encoded by Spirs_3985.
- beta-D-fructofuranose 6-phosphate(2-) ⇌ D-mannopyranose 6-phosphate(2-) in the intracellular. D-mannose-6-phosphate aldose-ketose-isomerase (EC 5.3.1.8), encoded by Spirs_2253 or MetaCyc_GI0C_2287_MONOMER.
- H(+) + GDP-4-dehydro-6-deoxy-alpha-D-mannose(2-) + NADPH ⇌ GDP-beta-L-fucose(2-) + NADP(+) in the intracellular. GDP-L-fucose:NADP+ 4-oxidoreductase (3,5-epimerizing) (EC 1.1.1.271), encoded by Spirs_4268.
- H(+) + UDP-N-acetyl-3-O-(1-carboxylatovinyl)-alpha-D-glucosamine + NADPH ⇌ NADP(+) + UDP-N-acetyl-alpha-D-muramate in the intracellular. UDP-N-acetylmuramate:NADP+ oxidoreductase (EC 1.1.1.158), encoded by Spirs_2155 or MetaCyc_GI0C_2187_MONOMER.
- H(+) + NADH(2-) + UDP-N-acetyl-3-O-(1-carboxylatovinyl)-alpha-D-glucosamine ⇌ UDP-N-acetyl-alpha-D-muramate + NAD(+) in the intracellular. UDP-N-acetylmuramate:NADP+ oxidoreductase (EC 1.1.1.158), encoded by Spirs_2155.
- H2O + UDP-D-glucose(2-) + 2 NAD(+) ⇌ 3 H(+) + 2 NADH(2-) + UDP-alpha-D-glucuronate(3-) in the intracellular. UDP-glucose:NAD+ 6-oxidoreductase (EC 1.1.1.22), encoded by Spirs_4274 or MetaCyc_GI0C_4313_MONOMER or MetaCyc_GI0C_4329_MONOMER.
- H2O + 2 NAD(+) + UDP-N-acetyl-alpha-D-mannosamine ⇌ 3 H(+) + 2 NADH(2-) + UDP-N-acetyl-alpha-D-mannosaminouronate in the intracellular. UDP-N-acetyl-D-mannosamine:NAD+ 1-oxidoreductase (EC 1.1.1.336), encoded by Spirs_0672.
- H2O + UDP-N-acetyl-alpha-D-glucosamine(2-) + 2 NAD(+) ⇌ 3 H(+) + 2 NADH(2-) + UDP-N-2-acetamido-2-deoxy-alpha-D-glucuronate in the intracellular. UDP-N-acetyl-D-glucosamine:NAD+ 6-oxidoreductase (EC 1.1.1.136), encoded by Spirs_4258.
- H2O + GDP-4-dehydro-6-deoxy-alpha-D-mannose(2-) ⇌ GDP-alpha-D-mannose in the intracellular. GDP-mannose 4,6-hydro-lyase (GDP-4-dehydro-6-deoxy-D-mannose-forming) (EC 4.2.1.47), encoded by Spirs_4269 or MetaCyc_GI0C_4324_MONOMER.
- H(+) + GTP + alpha-D-mannose 1-phosphate(2-) ⇌ diphosphate(3-) + GDP-alpha-D-mannose in the intracellular. GTP:alpha-D-mannose-1-phosphate guanylyltransferase (EC 2.7.7.13), encoded by MetaCyc_GI0C_3786_MONOMER.
- H(+) + ATP + alpha-D-glucose 1-phosphate(2-) ⇌ diphosphate(3-) + ADP-D-glucose in the intracellular. ATP:alpha-D-glucose-1-phosphate adenylyltransferase (EC 2.7.7.27), encoded by Spirs_2619.
- H(+) + diphosphate(3-) + CMP-N-acetyl-beta-neuraminate ⇌ N-acetylneuraminate + CTP(3-) in the intracellular. CTP:N-acetylneuraminate cytidylyltransferase (EC 2.7.7.43), encoded by Spirs_4264.
- H2O + N-acetyl-alpha-D-mannosamine + phosphoenolpyruvate ⇌ N-acetylneuraminate + phosphate in the intracellular. phosphoenolpyruvate:N-acetyl-D-mannosamine C-(1-carboxyvinyl)transferase (phosphate-hydrolysing, 2-carboxy-2-oxoethyl-forming) (EC 2.5.1.56, 4.1.3.19), encoded by Spirs_2907 or Spirs_4263.
- H(+) + diphosphate(3-) + CMP-N-glycoloyl-beta-neuraminate(2-) ⇌ N-glycoloylneuraminate + CTP(3-) in the intracellular. CTP:N-glycoloylneuraminate cytidylyltransferase (EC 2.7.7.43), encoded by Spirs_4264.
- UDP-D-glucose(2-) ⇌ UDP-alpha-D-galactose in the intracellular. UDP-glucose 4-epimerase (EC 5.1.3.2), encoded by Spirs_1753 or MetaCyc_GI0C_1778_MONOMER.
- alpha-D-galactose 1-phosphate(2-) + UDP-D-glucose(2-) ⇌ alpha-D-glucose 1-phosphate(2-) + UDP-alpha-D-galactose in the intracellular. UDP-glucose:alpha-D-galactose-1-phosphate uridylyltransferase (EC 2.7.7.12), no gene assigned.
- alpha-D-glucose 6-phosphate(2-) ⇌ alpha-D-glucose 1-phosphate(2-) in the intracellular. alpha-D-Glucose 1-phosphate 1,6-phosphomutase (EC 5.4.2.10, 5.4.2.2, 5.4.2.5, 5.4.2.6, 5.4.2.8), encoded by Spirs_2379 or MetaCyc_GI0C_1493_MONOMER or MetaCyc_GI0C_1813_MONOMER or MetaCyc_GI0C_2323_MONOMER or MetaCyc_GI0C_2414_MONOMER.
- H(+) + alpha-D-galactose 1-phosphate(2-) + ADP ⇌ ATP + D-galactopyranose in the intracellular. ATP:D-galactose 1-phosphotransferase (EC 2.7.1.6), encoded by Spirs_2254 or Spirs_3175.
- H2O + N-acetyl-D-glucosamine 6-phosphate ⇌ acetate + 2-ammonio-2-deoxy-D-glucopyranose 6-phosphate(1-) in the intracellular. N-Acetyl-D-glucosamine-6-phosphate amidohydrolase (EC 3.5.1.25), encoded by Spirs_1362 or MetaCyc_GI0C_1379_MONOMER.
- L-glutamine zwitterion + beta-D-fructofuranose 6-phosphate(2-) ⇌ 2-ammonio-2-deoxy-D-glucopyranose 6-phosphate(1-) + L-glutamate in the intracellular. L-glutamine:D-fructose-6-phosphate isomerase (deaminating) (EC 2.6.1.16), encoded by Spirs_3713 or Spirs_2401 or MetaCyc_GI0C_3766_MONOMER.
- H2O + 2-ammonio-2-deoxy-D-glucopyranose 6-phosphate(1-) ⇌ NH4(+) + beta-D-fructofuranose 6-phosphate(2-) in the intracellular. D-glucosamine-6-phosphate aminohydrolase (ketol isomerizing) (EC 3.5.99.6), encoded by Spirs_2401 or Spirs_3713 or MetaCyc_GI0C_2437_MONOMER.
- beta-D-fructofuranose 6-phosphate(2-) ⇌ alpha-D-glucose 6-phosphate(2-) in the intracellular. alpha-D-Glucose 6-phosphate ketol-isomerase (EC 5.3.1.9), encoded by Spirs_3245.
- H(+) + alpha-D-glucose 6-phosphate(2-) + ADP ⇌ ATP + alpha-D-glucose in the intracellular. ATP:alpha-D-glucose 6-phosphotransferase (EC 2.7.1.1, 2.7.1.2), encoded by Spirs_1858 or Spirs_3064 or Spirs_3451 or Spirs_3985 or Spirs_3399 or MetaCyc_GI0C_4039_MONOMER.
- an oligophosphate + alpha-D-glucose ⇌ an oligophosphate + alpha-D-glucose 6-phosphate(2-) in the intracellular. Polyphosphate:D-glucose 6-phosphotransferase (EC 2.7.1.63), encoded by Spirs_1858 or Spirs_3064 or Spirs_3399 or Spirs_3451 or Spirs_3985.
- H(+) + ADP + beta-D-fructofuranose 6-phosphate(2-) ⇌ beta-D-fructofuranose + ATP in the intracellular. ATP:D-fructose 6-phosphotransferase (EC 2.7.1.1, 2.7.1.4), encoded by Spirs_3985 or Spirs_1594.
- H(+) + 2-ammonio-2-deoxy-D-glucopyranose 6-phosphate(1-) + ADP ⇌ ATP + 2-ammonio-2-deoxy-D-glucopyranose in the intracellular. ATP:D-glucosamine 6-phosphotransferase (EC 2.7.1.1, 2.7.1.59, 2.7.1.8), encoded by Spirs_3985.
- H(+) + CoA + N-acetyl-D-glucosamine 6-phosphate ⇌ acetyl-CoA(4-) + 2-ammonio-2-deoxy-D-glucopyranose 6-phosphate(1-) in the intracellular. acetyl-CoA:D-glucosamine-6-phosphate N-acetyltransferase (EC 2.3.1.4), encoded by Spirs_1362.
- UDP-N-acetyl-alpha-D-glucosamine(2-) + phosphoenolpyruvate ⇌ UDP-N-acetyl-3-O-(1-carboxylatovinyl)-alpha-D-glucosamine + phosphate in the intracellular. Phosphoenolpyruvate:UDP-N-acetyl-D-glucosamine 1-carboxyvinyl-transferase (EC 2.5.1.7), encoded by Spirs_0147 or MetaCyc_GI0C_152_MONOMER.
- (R)-lactate + N-acetyl-D-glucosamine 6-phosphate ⇌ N-acetyl-beta-muramate 6-phosphate + H2O in the intracellular. N-acetylmuramate 6-phosphate hydro-lyase (N-acetyl-D-glucosamine 6-phosphate forming) (EC 4.2.1.126), encoded by Spirs_1152.
- N,N'-diacetylchitobiose + H2O ⇌ 2 N-acetyl-D-glucosamine in the intracellular. chitobiose N-acetylglucosaminohydrolase (EC 3.2.1.52), encoded by Spirs_1162 or Spirs_2120 or Spirs_2613 or MetaCyc_GI0C_2152_MONOMER or MetaCyc_GI0C_2654_MONOMER.
- N-acetyl-alpha-D-mannosamine ⇌ N-acetyl-D-glucosamine in the intracellular. D-Mannitol:NAD+ 2-oxidoreductase (EC 5.-.-.-, 5.1.3.8), encoded by Spirs_3621.
- N-acetyl-D-mannosamine-6-phosphate + H2O + phosphoenolpyruvate ⇌ N-acetylneuraminate-9-phosphate + phosphate in the intracellular. phosphoenolpyruvate:N-acetyl-D-mannosamine-6-phosphate C-(1-carboxyvinyl)transferase (phosphate-hydrolysing, 2-carboxy-2-oxoethyl-forming) (EC 2.5.1.56, 2.5.1.57), encoded by Spirs_2907 or Spirs_4263.
- H2O + UDP-N-acetyl-alpha-D-glucosamine(2-) ⇌ H(+) + UDP + N-acetyl-alpha-D-mannosamine in the intracellular. UDP-N-acetyl-D-glucosamine 2-epimerase (EC 3.2.1.-, 3.2.1.183, 5.1.3.14), no gene assigned.
- H2O + Arabinan ⇌ L-arabinopyranose + Arabinan in the intracellular. alpha-L-arabinan arabinofuranohydrolase (EC 3.2.1.55), encoded by Spirs_1660 or Spirs_2655.

Genes: Spirs_3245, Spirs_2379, MetaCyc_GI0C_1493_MONOMER, MetaCyc_GI0C_1813_MONOMER, MetaCyc_GI0C_2323_MONOMER, MetaCyc_GI0C_2414_MONOMER, Spirs_1858, Spirs_3064, Spirs_3451, Spirs_3985, Spirs_3399, MetaCyc_GI0C_4039_MONOMER, Spirs_4274, MetaCyc_GI0C_4313_MONOMER, MetaCyc_GI0C_4329_MONOMER, Spirs_1594, Spirs_2253, MetaCyc_GI0C_2287_MONOMER, Spirs_1476, Spirs_1788, Spirs_4268, Spirs_4269, MetaCyc_GI0C_4324_MONOMER, Spirs_1753, MetaCyc_GI0C_1778_MONOMER, Spirs_2254, Spirs_3175, Spirs_3713, Spirs_2401, MetaCyc_GI0C_3766_MONOMER, Spirs_2619, Spirs_4264, MetaCyc_GI0C_2437_MONOMER, Spirs_1362, MetaCyc_GI0C_1379_MONOMER, Spirs_0672, Spirs_0147, MetaCyc_GI0C_152_MONOMER, Spirs_2155, MetaCyc_GI0C_2187_MONOMER, Spirs_2907, Spirs_4263, Spirs_1152, Spirs_4258, Spirs_3621, Spirs_1162, Spirs_2120, Spirs_2613, MetaCyc_GI0C_2152_MONOMER, MetaCyc_GI0C_2654_MONOMER, Spirs_1660, Spirs_2655, MetaCyc_GI0C_3786_MONOMER